Transport, Inner Membrane in Orientia chuto str Dubai
Subsystem of EMBL GEMs Orientia chuto str Dubai, a genome-scale metabolic model of Orientia chuto str Dubai. It holds 53 reactions and 6 genes.
The model file names no subsystems; reactions are grouped by the subsystem or pathway that their identifiers have in BiGG, VMH, KEGG or MetaCyc, so a group may be only a fragment of its pathway.

1. 2-Acyl-sn-glycero-3-phosphoethanolamine (n-C12:0) transporter via facilitated diffusion (periplasm) (2AGPE120tipp)
   2-Acyl-sn-glycero-3-phosphoethanolamine (n-C12:0) [periplasm] => 2-Acyl-sn-glycero-3-phosphoethanolamine (n-C12:0) [cytosol]

2. 2-Acyl-sn-glycero-3-phosphoethanolamine (n-C14:0) transporter via facilitated diffusion (periplasm) (2AGPE140tipp)
   2-Acyl-sn-glycero-3-phosphoethanolamine (n-C14:0) [periplasm] => 2-Acyl-sn-glycero-3-phosphoethanolamine (n-C14:0) [cytosol]

3. 2-Acyl-sn-glycero-3-phosphoethanolamine (n-C14:1) transporter via facilitated diffusion (periplasm) (2AGPE141tipp)
   2-Acyl-sn-glycero-3-phosphoethanolamine (n-C14:1) [periplasm] => 2-Acyl-sn-glycero-3-phosphoethanolamine (n-C14:1) [cytosol]

4. 2-Acyl-sn-glycero-3-phosphoethanolamine (n-C16:1) transporter via facilitated diffusion (periplasm) (2AGPE161tipp)
   2-Acyl-sn-glycero-3-phosphoethanolamine (n-C16:1) [periplasm] => 2-Acyl-sn-glycero-3-phosphoethanolamine (n-C16:1) [cytosol]

5. 2-Acyl-sn-glycero-3-phosphoethanolamine (n-C18:1) transporter via facilitated diffusion (periplasm) (2AGPE181tipp)
   2-Acyl-sn-glycero-3-phosphoethanolamine (n-C18:1) [periplasm] => 2-Acyl-sn-glycero-3-phosphoethanolamine (n-C18:1) [cytosol]

6. 2-Acyl-sn-glycero-3-phosphoglycerol (n-C12:0) transporter via facilitated diffusion (periplasm) (2AGPG120tipp)
   2-Acyl-sn-glycero-3-phosphoglycerol (n-C12:0) [periplasm] => 2-Acyl-sn-glycero-3-phosphoglycerol (n-C12:0) [cytosol]

7. 2-Acyl-sn-glycero-3-phosphoglycerol (n-C14:0) transporter via facilitated diffusion (periplasm) (2AGPG140tipp)
   2-Acyl-sn-glycero-3-phosphoglycerol (n-C14:0) [periplasm] => 2-Acyl-sn-glycero-3-phosphoglycerol (n-C14:0) [cytosol]

8. 2-Acyl-sn-glycero-3-phosphoglycerol (n-C14:1) transporter via facilitated diffusion (periplasm) (2AGPG141tipp)
   2-Acyl-sn-glycero-3-phosphoglycerol (n-C14:1) [periplasm] => 2-Acyl-sn-glycero-3-phosphoglycerol (n-C14:1) [cytosol]

9. 2-Acyl-sn-glycero-3-phosphoglycerol (n-C16:0) transporter via facilitated diffusion (periplasm) (2AGPG160tipp)
   2-Acyl-sn-glycero-3-phosphoglycerol (n-C16:0) [periplasm] => 2-Acyl-sn-glycero-3-phosphoglycerol (n-C16:0) [cytosol]

10. 2-Acyl-sn-glycero-3-phosphoglycerol (n-C16:1) transporter via facilitated diffusion (periplasm) (2AGPG161tipp)
   2-Acyl-sn-glycero-3-phosphoglycerol (n-C16:1) [periplasm] => 2-Acyl-sn-glycero-3-phosphoglycerol (n-C16:1) [cytosol]

11. 2-Acyl-sn-glycero-3-phosphoglycerol (n-C18:0) transporter via facilitated diffusion (periplasm) (2AGPG180tipp)
   2-Acyl-sn-glycero-3-phosphoglycerol (n-C18:0) [periplasm] => 2-Acyl-sn-glycero-3-phosphoglycerol (n-C18:0) [cytosol]

12. 2-Acyl-sn-glycero-3-phosphoglycerol (n-C18:1) transporter via facilitated diffusion (periplasm) (2AGPG181tipp)
   2-Acyl-sn-glycero-3-phosphoglycerol (n-C18:1) [periplasm] => 2-Acyl-sn-glycero-3-phosphoglycerol (n-C18:1) [cytosol]

13. 2-oxobutanoate transport out via proton symport (periplasm) (2OBUTt2ipp)
   2-Oxobutanoate [cytosol] + H+ [cytosol] => H+ [periplasm] + 2-Oxobutanoate [periplasm]

14. Arginine/agmatine antiport (periplasm) (ARGAGMt7pp)
   Agmatine [cytosol] + L-Arginine [periplasm] <=> L-Arginine [cytosol] + Agmatine [periplasm]
   Genes: WP_045797191.1

15. Cobalt transport out via proton antiporter (periplasm) (COBALTt4pp)
   Co2+ [cytosol] + H+ [periplasm] + Potassium [periplasm] => H+ [cytosol] + Potassium [cytosol] + Co2+ [periplasm]

16. L-carnitine transport via ABC system (periplasm) (CRNabcpp)
   ATP [cytosol] + H2O [cytosol] + L-Carnitine [periplasm] => ADP [cytosol] + L-Carnitine [cytosol] + H+ [cytosol] + Phosphate [cytosol]

17. L-carnitine outward transport (H+ antiport) (CRNt2rpp)
   L-Carnitine [periplasm] + H+ [periplasm] <=> L-Carnitine [cytosol] + H+ [cytosol]
   Genes: WP_045796893.1 or WP_045797021.1

18. D-carnitine outward transport (H+ antiport) (CRNDt2rpp)
   D-Carnitine [periplasm] + H+ [periplasm] <=> D-Carnitine [cytosol] + H+ [cytosol]
   Genes: WP_045796893.1 or WP_045797021.1

19. Crotonobetaine transport via ABC system (periplasm) (CTBTabcpp)
   ATP [cytosol] + H2O [cytosol] + Crotonobetaine [periplasm] => ADP [cytosol] + Crotonobetaine [cytosol] + H+ [cytosol] + Phosphate [cytosol]

20. Cronobetaine outward transport (H+ antiport) (CTBTt2rpp)
   Crotonobetaine [periplasm] + H+ [periplasm] <=> Crotonobetaine [cytosol] + H+ [cytosol]
   Genes: WP_045796893.1 or WP_045797021.1

21. Cytidine transport in via proton symport (periplasm) (CYTDt2pp)
   Cytidine [periplasm] + H+ [periplasm] <=> Cytidine [cytosol] + H+ [cytosol]

22. M-diaminopimelic acid ABC transport (periplasm) (DAPabcpp)
   ATP [cytosol] + H2O [cytosol] + Meso-2,6-Diaminoheptanedioate [periplasm] => Meso-2,6-Diaminoheptanedioate [cytosol] + ADP [cytosol] + H+ [cytosol] + Phosphate [cytosol]

23. Enterochelin transport2 via ABC system periplasm (FEENTER2tpp)
   ATP [cytosol] + Enterochelin [cytosol] + H2O [cytosol] => ADP [cytosol] + H+ [cytosol] + Phosphate [cytosol] + Enterochelin [periplasm]
   Genes: WP_045797185.1

24. Glycine betaine transport via proton symport (periplasm) (GLYBt2pp)
   Glycine betaine [periplasm] + H+ [periplasm] => Glycine betaine [cytosol] + H+ [cytosol]
   Genes: WP_045796893.1

25. H2O transport via diffusion (periplasm) (H2Otpp)
   H2O [periplasm] <=> H2O [cytosol]
   Genes: none (spontaneous)

26. L-histidine transport via ABC system (periplasm) (HISabcpp), EC 3.6.3.21
   ATP [cytosol] + H2O [cytosol] + L-Histidine [periplasm] => ADP [cytosol] + H+ [cytosol] + L-Histidine [cytosol] + Phosphate [cytosol]

27. ICITt kt (ICITt_kt)
   H+ [periplasm] + Isocitrate [periplasm] <=> H+ [cytosol] + Isocitrate [cytosol]
   Genes: WP_045796937.1

28. Phosphatidylethanolamine transport via ABC system (n-C12:0, periplasm) (PE120abcpp)
   ATP [cytosol] + H2O [cytosol] + Phosphatidylethanolamine (didodecanoyl, n-C12:0) [cytosol] => ADP [cytosol] + H+ [cytosol] + Phosphate [cytosol] + Phosphatidylethanolamine (didodecanoyl, n-C12:0) [periplasm]
   Genes: WP_045797185.1 or WP_045797464.1

29. Phosphatidylethanolamine transport via ABC system (n-C14:0, periplasm) (PE140abcpp)
   ATP [cytosol] + H2O [cytosol] + Phosphatidylethanolamine (ditetradecanoyl, n-C14:0) [cytosol] => ADP [cytosol] + H+ [cytosol] + Phosphate [cytosol] + Phosphatidylethanolamine (ditetradecanoyl, n-C14:0) [periplasm]
   Genes: WP_045797464.1

30. Phosphatidylethanolamine transport via ABC system (n-C14:1, periplasm) (PE141abcpp)
   ATP [cytosol] + H2O [cytosol] + Phosphatidylethanolamine (ditetradec-7-enoyl, n-C14:1) [cytosol] => ADP [cytosol] + H+ [cytosol] + Phosphate [cytosol] + Phosphatidylethanolamine (ditetradec-7-enoyl, n-C14:1) [periplasm]
   Genes: WP_045797464.1

31. Phosphatidylethanolamine transport via ABC system (n-C16:0, periplasm) (PE160abcpp)
   ATP [cytosol] + H2O [cytosol] + Phosphatidylethanolamine (dihexadecanoyl, n-C16:0) [cytosol] => ADP [cytosol] + H+ [cytosol] + Phosphate [cytosol] + Phosphatidylethanolamine (dihexadecanoyl, n-C16:0) [periplasm]
   Genes: WP_045797185.1 or WP_045797464.1

32. Phosphatidylethanolamine transport via ABC system (n-C16:1, periplasm) (PE161abcpp)
   ATP [cytosol] + H2O [cytosol] + Phosphatidylethanolamine (dihexadec-9enoyl, n-C16:1) [cytosol] => ADP [cytosol] + H+ [cytosol] + Phosphate [cytosol] + Phosphatidylethanolamine (dihexadec-9enoyl, n-C16:1) [periplasm]
   Genes: WP_045797185.1 or WP_045797464.1

33. Phosphatidylethanolamine transport via ABC system (n-C18:0, periplasm) (PE180abcpp)
   ATP [cytosol] + H2O [cytosol] + Phosphatidylethanolamine (dioctadecanoyl, n-C18:0) [cytosol] => ADP [cytosol] + H+ [cytosol] + Phosphate [cytosol] + Phosphatidylethanolamine (dioctadecanoyl, n-C18:0) [periplasm]
   Genes: WP_045797185.1 or WP_045797464.1

34. Phosphatidylethanolamine transport via ABC system (n-C18:1, periplasm) (PE181abcpp)
   ATP [cytosol] + H2O [cytosol] + Phosphatidylethanolamine (dioctadec-11-enoyl, n-C18:1) [cytosol] => ADP [cytosol] + H+ [cytosol] + Phosphate [cytosol] + Phosphatidylethanolamine (dioctadec-11-enoyl, n-C18:1) [periplasm]
   Genes: WP_045797185.1 or WP_045797464.1

35. Phosphatidylglycerol transport via ABC system (n-C12:0, periplasm) (PG120abcpp)
   ATP [cytosol] + H2O [cytosol] + Phosphatidylglycerol (didodecanoyl, n-C12:0) [cytosol] => ADP [cytosol] + H+ [cytosol] + Phosphate [cytosol] + Phosphatidylglycerol (didodecanoyl, n-C12:0) [periplasm]
   Genes: WP_045797464.1

36. Phosphatidylglycerol transport via ABC system (n-C14:0, periplasm) (PG140abcpp)
   ATP [cytosol] + H2O [cytosol] + Phosphatidylglycerol (ditetradecanoyl, n-C14:0) [cytosol] => ADP [cytosol] + H+ [cytosol] + Phosphate [cytosol] + Phosphatidylglycerol (ditetradecanoyl, n-C14:0) [periplasm]
   Genes: WP_045797464.1

37. Phosphatidylglycerol transport via ABC system (n-C14:1, periplasm) (PG141abcpp)
   ATP [cytosol] + H2O [cytosol] + Phosphatidylglycerol (ditetradec-7-enoyl, n-C14:1) [cytosol] => ADP [cytosol] + H+ [cytosol] + Phosphate [cytosol] + Phosphatidylglycerol (ditetradec-7-enoyl, n-C14:1) [periplasm]
   Genes: WP_045797464.1

38. Phosphatidylglycerol transport via ABC system (n-C16:0, periplasm) (PG160abcpp)
   ATP [cytosol] + H2O [cytosol] + Phosphatidylglycerol (dihexadecanoyl, n-C16:0) [cytosol] => ADP [cytosol] + H+ [cytosol] + Phosphate [cytosol] + Phosphatidylglycerol (dihexadecanoyl, n-C16:0) [periplasm]
   Genes: WP_045797464.1

39. Phosphatidylglycerol transport via ABC system (n-C16:1, periplasm) (PG161abcpp)
   ATP [cytosol] + H2O [cytosol] + Phosphatidylglycerol (dihexadec-9-enoyl, n-C16:1) [cytosol] => ADP [cytosol] + H+ [cytosol] + Phosphate [cytosol] + Phosphatidylglycerol (dihexadec-9-enoyl, n-C16:1) [periplasm]
   Genes: WP_045797464.1

40. Phosphatidylglycerol transport via ABC system (n-C18:0, periplasm) (PG180abcpp)
   ATP [cytosol] + H2O [cytosol] + Phosphatidylglycerol (dioctadecanoyl, n-C18:0) [cytosol] => ADP [cytosol] + H+ [cytosol] + Phosphate [cytosol] + Phosphatidylglycerol (dioctadecanoyl, n-C18:0) [periplasm]
   Genes: WP_045797464.1

41. Phosphatidylglycerol transport via ABC system (n-C18:1, periplasm) (PG181abcpp)
   ATP [cytosol] + H2O [cytosol] + Phosphatidylglycerol (dioctadec-11-enoyl, n-C18:1) [cytosol] => ADP [cytosol] + H+ [cytosol] + Phosphate [cytosol] + Phosphatidylglycerol (dioctadec-11-enoyl, n-C18:1) [periplasm]
   Genes: WP_045797464.1

42. Phosphatidylglycerophosphate transport via ABC system (n-C12:0, periplasm) (PGP120abcpp)
   ATP [cytosol] + H2O [cytosol] + Phosphatidylglycerophosphate (didodecanoyl, n-C12:0) [cytosol] => ADP [cytosol] + H+ [cytosol] + Phosphate [cytosol] + Phosphatidylglycerophosphate (didodecanoyl, n-C12:0) [periplasm]
   Genes: WP_045797185.1 or WP_045797464.1

43. Phosphatidylglycerophosphate transport via ABC system (n-C14:0, periplasm) (PGP140abcpp)
   ATP [cytosol] + H2O [cytosol] + Phosphatidylglycerophosphate (ditetradecanoyl, n-C14:0) [cytosol] => ADP [cytosol] + H+ [cytosol] + Phosphate [cytosol] + Phosphatidylglycerophosphate (ditetradecanoyl, n-C14:0) [periplasm]
   Genes: WP_045797464.1

44. Phosphatidylglycerophosphate transport via ABC system (n-C14:1, periplasm) (PGP141abcpp)
   ATP [cytosol] + H2O [cytosol] + Phosphatidylglycerophosphate (ditetradec-7-enoyl, n-C14:1) [cytosol] => ADP [cytosol] + H+ [cytosol] + Phosphate [cytosol] + Phosphatidylglycerophosphate (ditetradec-7-enoyl, n-C14:1) [periplasm]
   Genes: WP_045797464.1

45. Phosphatidylglycerophosphate transport via ABC system (n-C16:0, periplasm) (PGP160abcpp)
   ATP [cytosol] + H2O [cytosol] + Phosphatidylglycerophosphate (dihexadecanoyl, n-C16:0) [cytosol] => ADP [cytosol] + H+ [cytosol] + Phosphate [cytosol] + Phosphatidylglycerophosphate (dihexadecanoyl, n-C16:0) [periplasm]
   Genes: WP_045797185.1 or WP_045797464.1

46. Phosphatidylglycerophosphate transport via ABC system (n-C16:1, periplasm) (PGP161abcpp)
   ATP [cytosol] + H2O [cytosol] + Phosphatidylglycerophosphate (dihexadec-9-enoyl, n-C16:1) [cytosol] => ADP [cytosol] + H+ [cytosol] + Phosphate [cytosol] + Phosphatidylglycerophosphate (dihexadec-9-enoyl, n-C16:1) [periplasm]
   Genes: WP_045797185.1 or WP_045797464.1

47. Phosphatidylglycerophosphate transport via ABC system (n-C18:0, periplasm) (PGP180abcpp)
   ATP [cytosol] + H2O [cytosol] + Phosphatidylglycerophosphate (dioctadecanoyl, n-C18:0) [cytosol] => ADP [cytosol] + H+ [cytosol] + Phosphate [cytosol] + Phosphatidylglycerophosphate (dioctadecanoyl, n-C18:0) [periplasm]
   Genes: WP_045797185.1 or WP_045797464.1

48. Phosphatidylglycerophosphate transport via ABC system (n-C18:1, periplasm) (PGP181abcpp)
   ATP [cytosol] + H2O [cytosol] + Phosphatidylglycerophosphate (dioctadec-11-enoyl, n-C18:1) [cytosol] => ADP [cytosol] + H+ [cytosol] + Phosphate [cytosol] + Phosphatidylglycerophosphate (dioctadec-11-enoyl, n-C18:1) [periplasm]
   Genes: WP_045797185.1 or WP_045797464.1

49. L-proline reversible transport via proton symport (periplasm) (PROt2rpp)
   H+ [periplasm] + L-Proline [periplasm] <=> H+ [cytosol] + L-Proline [cytosol]
   Genes: WP_045796893.1 or WP_045797021.1

50. Salmochelin S4 transport via ABC system periplasm (SALCHS4abcpp)
   ATP [cytosol] + H2O [cytosol] + Salmochelin-S4 [cytosol] => ADP [cytosol] + H+ [cytosol] + Phosphate [cytosol] + Salmochelin-S4 [periplasm]
   Genes: WP_045797185.1

51. Shikimate transport in via proton symport (periplasm) (SKMt2pp)
   H+ [periplasm] + Shikimate [periplasm] => H+ [cytosol] + Shikimate [cytosol]

52. Citrate transport out via proton antiport (periplasm) (CITt3pp)
   Citrate [cytosol] + H+ [periplasm] => H+ [cytosol] + Citrate [periplasm]

53. CITt kt (CITt_kt)
   Citrate [periplasm] + H+ [periplasm] => Citrate [cytosol] + H+ [cytosol]
   Genes: WP_045796937.1